Path2Models BMID000000140332: Atrazine degradation
Organism: Rhodopseudomonas palustris (strain BisB5)
2 reactions and 9 genes.
The model assigns no subsystems; reactions are grouped by the KEGG pathway of their KEGG reaction, so a group may be only a fragment of its pathway. Arrows are two-way because the pipeline did not curate directions.

- 2 H(+) + urea + H2O <-> CO(2) + 2 NH4(+) in the intracellular. Urea amidohydrolase (EC 3.5.1.5), encoded by RPD_3500 or RPD_3503 or RPD_3504 or MetaCyc_GHDC_3560_MONOMER or MetaCyc_GHDC_3563_MONOMER or MetaCyc_GHDC_3564_MONOMER.
- 3 H(+) + urea-1-carboxylate + H2O <-> 2 CO(2) + 2 NH4(+) in the intracellular. urea-1-carboxylate amidohydrolase (EC 3.5.1.54), encoded by RPD_3802 or MetaCyc_GHDC_2219_MONOMER or MetaCyc_GHDC_2678_MONOMER.